One subsystem of Lactobacillus rhamnosus strain Lrh10 (Tjmoutinho/Lactobacillus), a genome-scale metabolic model of Lacticaseibacillus rhamnosus: 3 reactions and 2 genes.
The model file names no subsystems; reactions are grouped by the subsystem or pathway that their identifiers have in BiGG, VMH, KEGG or MetaCyc, so a group may be only a fragment of its pathway.

1. (S)-malate hydro-lyase (fumarate-forming), EC 4.2.1.2
   L-Malate <=> H2O + Fumarate  (cytosol)
   Genes: 47715_._170_._peg_._1993

2. 3-Carboxy-1-hydroxypropyl-ThPP:lipoamde, EC 1.2.4.2
   Lipoamide + 3-Carboxy-1-hydroxypropyl-ThPP <=> TPP + S-Succinyldihydrolipoamide  (cytosol)
   Genes: 47715_._170_._peg_._421

3. 2-Oxoglutarate:Thiamin diphosphate 2-oxidoreductase(decarboxylating, EC 1.2.4.2
   2-Oxoglutarate + TPP + H+ => CO2 + 3-Carboxy-1-hydroxypropyl-ThPP  (cytosol)
   Genes: 47715_._170_._peg_._421

Subsystem: Citrate cycle (TCA cycle)